SRR9206203.asm1 (Gibbons-Lab/2021_microbiome_course_data): Mannan Metabolism
Organism: an organism or community that the file does not name
3 reactions and 1 gene.
The model file names no subsystems; reactions are grouped by the subsystem or pathway that their identifiers have in BiGG, VMH, KEGG or MetaCyc, so a group may be only a fragment of its pathway.

1. Mannase (MANA3)
   H2O + Mannotetraose → D-Mannose + Mannotriose (beta-1,4)  (cytosol)
   Genes: k141_16_4

2. Mannase (MANA2)
   H2O + Mannotriose (beta-1,4) → D-Mannose + Mannobiose (beta-1,4)  (cytosol)
   Genes: k141_16_4

3. Mannase (MANA1)
   H2O + Mannobiose (beta-1,4) → 2 D-Mannose  (cytosol)
   Genes: k141_16_4